Citrate cycle (TCA cycle) - Amycolatopsis sp. DSM 110486
KEGG pathway amyd00020
Organism: Amycolatopsis sp. DSM 110486 (Prokaryotes > Bacteria > Actinomycetota > Amycolatopsis)
Genes are placed on KEGG's reference pathway by orthology. The organism may not use every step.
Only part of this genome's gene assignments is listed here.
Class: Metabolism > Carbohydrate metabolism

The citrate cycle (TCA cycle, Krebs cycle) is an important aerobic pathway for the final steps of the oxidation of carbohydrates and fatty acids. The cycle starts with acetyl-CoA, the activated form of acetate, derived from glycolysis and pyruvate oxidation for carbohydrates and from beta oxidation of fatty acids. The two-carbon acetyl group in acetyl-CoA is transferred to the four-carbon compound of oxaloacetate to form the six-carbon compound of citrate. In a series of reactions two carbons in citrate are oxidized to CO2 and the reaction pathway supplies NADH for use in the oxidative phosphorylation and other metabolic processes. The pathway also supplies important precursor metabolites including 2-oxoglutarate. At the end of the cycle the remaining four-carbon part is transformed back to oxaloacetate. According to the genome sequence data, many organisms seem to lack genes for the full cycle, but contain genes for specific segments.

Pyruvate oxidation, pyruvate => acetyl-CoA (module M00307, complete in this genome):
(1) Pyruvate + Thiamin diphosphate => 2-(alpha-Hydroxyethyl)thiamine diphosphate. Pyruvate + Thiamin diphosphate <=> 2-(alpha-Hydroxyethyl)thiamine diphosphate + CO2 (R00014, EC 1.2.4.1). Catalysed by pyruvate dehydrogenase E1 component subunit alpha: pdhA (K1T34_48740); pyruvate dehydrogenase E1 component: K1T34_50440.
(2) 2-(alpha-Hydroxyethyl)thiamine diphosphate + Enzyme N6-(lipoyl)lysine <=> [Dihydrolipoyllysine-residue acetyltransferase] S-acetyldihydrolipoyllysine + Thiamin diphosphate (R03270, EC 1.2.4.1). Catalysed by pyruvate dehydrogenase E1 component subunit alpha: pdhA; pyruvate dehydrogenase E1 component: K1T34_50440.
(3) [Dihydrolipoyllysine-residue acetyltransferase] S-acetyldihydrolipoyllysine <=> Acetyl-CoA + Enzyme N6-(dihydrolipoyl)lysine. Acetyl-CoA + Enzyme N6-(dihydrolipoyl)lysine <=> CoA + [Dihydrolipoyllysine-residue acetyltransferase] S-acetyldihydrolipoyllysine (R02569, EC 2.3.1.12). Catalysed by pyruvate dehydrogenase E2 component (dihydrolipoyllysine-residue acetyltransferase): sucB (K1T34_28950), K1T34_37255.
Alternative to steps 1-3: Pyruvate => Acetyl-CoA. Pyruvate + CoA + NAD+ <=> Acetyl-CoA + CO2 + NADH + H+ (R00209, EC 1.2.1.104). Catalysed by pyruvate dehydrogenase E1 component subunit alpha: pdhA; pyruvate dehydrogenase E1 component: K1T34_50440; dihydrolipoyl dehydrogenase: lpdA (K1T34_04730), lpdA (K1T34_28955); pyruvate dehydrogenase E2 component (dihydrolipoyllysine-residue acetyltransferase): sucB, K1T34_37255.
(4) Enzyme N6-(dihydrolipoyl)lysine <=> Enzyme N6-(lipoyl)lysine. Enzyme N6-(dihydrolipoyl)lysine + NAD+ <=> Enzyme N6-(lipoyl)lysine + NADH + H+ (R07618, EC 1.8.1.4). Catalysed by dihydrolipoyl dehydrogenase: lpdA.

Citrate cycle, first carbon oxidation, oxaloacetate => 2-oxoglutarate (module M00010, complete in this genome):
(1) Oxaloacetate + Acetyl-CoA <=> Citrate. Citrate + CoA <=> Acetyl-CoA + H2O + Oxaloacetate (R00351, EC 2.3.3.1). Catalysed by citrate synthase: K1T34_13225.
(2) Citrate <=> Isocitrate. Citrate <=> cis-Aconitate + H2O (R01325, EC 4.2.1.3). Catalysed by aconitate hydratase A / 2-methylisocitrate dehydratase: K1T34_36555, acnA (K1T34_45535). Then: Isocitrate <=> cis-Aconitate + H2O (R01900, EC 4.2.1.3). Catalysed by aconitate hydratase A / 2-methylisocitrate dehydratase: K1T34_36555, acnA. Alternatively: Citrate <=> Isocitrate (R01324, EC 4.2.1.3). Catalysed by aconitate hydratase A / 2-methylisocitrate dehydratase: K1T34_36555, acnA.
(3) Isocitrate => 2-Oxoglutarate. Reaction R01899 then R00268 or R00267 or R00709.

Further reactions:
Succinyl-CoA <=> Succinate. ATP + Succinate + CoA <=> ADP + Orthophosphate + Succinyl-CoA (R00405, EC 6.2.1.5). Catalysed by succinyl-CoA synthetase alpha subunit: sucD (K1T34_22540), sucD (K1T34_44165); succinyl-CoA synthetase beta subunit: sucC (K1T34_22535), sucC (K1T34_44170).
Succinate <=> Fumarate. Quinone + Succinate <=> Hydroquinone + Fumarate (R02164, EC 1.3.5.1). Catalysed by succinate dehydrogenase iron-sulfur subunit: K1T34_29845; succinate dehydrogenase cytochrome b subunit: sdhC (K1T34_22765).
Pyruvate => Oxaloacetate. ATP + Pyruvate + HCO3- <=> ADP + Orthophosphate + Oxaloacetate (R00344, EC 6.4.1.1). Catalysed by pyruvate carboxylase: K1T34_27395.

Modules complete in this genome:
Citrate cycle, first carbon oxidation, oxaloacetate => 2-oxoglutarate (M00010)
Citrate cycle, second carbon oxidation, 2-oxoglutarate => oxaloacetate (M00011)
Gluconeogenesis, oxaloacetate => fructose-6P (M00003)
Pyruvate oxidation, pyruvate => acetyl-CoA (M00307)
